A KEGG organism pathway
Organism: Candidatus Ornithobacterium hominis (Prokaryotes > Bacteria > Bacteroidota > Ornithobacterium)
The steps and any description are KEGG's general ones. This genome's genes are matched to them by orthology.
Only part of this genome's gene assignments is listed here. (part 2 of 3)

## Reaction sequence 21 (genes listed for only part of it)
Step 4: 2,5-Diamino-6-(5'-triphosphoryl-3',4'-trihydroxy-2'-oxopentyl)-amino-4-oxopyrimidine <=> 7,8-Dihydroneopterin 3'-triphosphate. Reaction R04639 (folE), as in step 4 of reaction sequence 2.
Step 5: 7,8-Dihydroneopterin 3'-triphosphate <=> 6-Carboxy-5,6,7,8-tetrahydropterin. 7,8-Dihydroneopterin 3'-triphosphate + H2O <=> 6-Carboxy-5,6,7,8-tetrahydropterin + Acetaldehyde + Triphosphate (R09959, EC 4.1.2.50). Catalysed by 6-pyruvoyltetrahydropterin/6-carboxytetrahydropterin synthase: MSHRCOH1_01560.
Step 6: 6-Carboxy-5,6,7,8-tetrahydropterin <=> 7-Carboxy-7-carbaguanine. 6-Carboxy-5,6,7,8-tetrahydropterin <=> 7-Carboxy-7-carbaguanine + Ammonia (R10002, EC 4.3.99.3). Catalysed by 7-carboxy-7-deazaguanine synthase: MSHRCOH1_08315.
Step 7: 7-Carboxy-7-carbaguanine <=> 7-Cyano-7-carbaguanine. Reaction R09978.
Step 8: 7-Cyano-7-carbaguanine <=> 7-Aminomethyl-7-carbaguanine. Reaction R07605.

## Reaction sequence 22 (genes listed for only part of it)
Step 1: L-Aspartate <=> 4-Phospho-L-aspartate. Reaction R00480 (thrA), as in step 1 of reaction sequence 20.
Step 2: 4-Phospho-L-aspartate <=> L-Aspartate 4-semialdehyde. Reaction R02291.
Step 3: L-Aspartate 4-semialdehyde <=> (2S,4S)-4-Hydroxy-2,3,4,5-tetrahydrodipicolinate. L-Aspartate 4-semialdehyde + Pyruvate <=> (2S,4S)-4-Hydroxy-2,3,4,5-tetrahydrodipicolinate + H2O (R10147, EC 4.3.3.7). Catalysed by 4-hydroxy-tetrahydrodipicolinate synthase: dapA (MSHRCOH1_04945).
Step 4: (2S,4S)-4-Hydroxy-2,3,4,5-tetrahydrodipicolinate <=> 2,3,4,5-Tetrahydrodipicolinate. 2,3,4,5-Tetrahydrodipicolinate + NAD+ + H2O <=> (2S,4S)-4-Hydroxy-2,3,4,5-tetrahydrodipicolinate + NADH + H+ (R04198, EC 1.17.1.8). Catalysed by 4-hydroxy-tetrahydrodipicolinate reductase: dapB (MSHRCOH1_08385). Alternatively: 2,3,4,5-Tetrahydrodipicolinate + NADP+ + H2O <=> (2S,4S)-4-Hydroxy-2,3,4,5-tetrahydrodipicolinate + NADPH + H+ (R04199, EC 1.17.1.8). Catalysed by 4-hydroxy-tetrahydrodipicolinate reductase: dapB.
Step 5: 2,3,4,5-Tetrahydrodipicolinate <=> LL-2,6-Diaminoheptanedioate. Reaction R07613.
Step 6: LL-2,6-Diaminoheptanedioate <=> meso-2,6-Diaminoheptanedioate (R02735, EC 5.1.1.7). Catalysed by diaminopimelate epimerase: dapF (MSHRCOH1_07735).
Step 7: meso-2,6-Diaminoheptanedioate <=> L-Lysine. Reaction R00451.

## Reaction sequence 23 (genes listed for only part of it)
Step 1: Chorismate <=> Isochorismate. Reaction R01717.
Step 2: Isochorismate <=> 2-Succinyl-5-enolpyruvyl-6-hydroxy-3-cyclohexene-1-carboxylate. Isochorismate + 2-Oxoglutarate <=> 2-Succinyl-5-enolpyruvyl-6-hydroxy-3-cyclohexene-1-carboxylate + CO2 (R08165, EC 2.2.1.9). Catalysed by 2-succinyl-5-enolpyruvyl-6-hydroxy-3-cyclohexene-1-carboxylate synthase: menD (MSHRCOH1_02060).
Step 3: 2-Succinyl-5-enolpyruvyl-6-hydroxy-3-cyclohexene-1-carboxylate <=> (1R,6R)-6-Hydroxy-2-succinylcyclohexa-2,4-diene-1-carboxylate. Reaction R08166.
Step 4: (1R,6R)-6-Hydroxy-2-succinylcyclohexa-2,4-diene-1-carboxylate <=> 2-Succinylbenzoate. Reaction R04031.
Step 5: 2-Succinylbenzoate <=> 2-Succinylbenzoyl-CoA. Reaction R04030.
Step 6: 2-Succinylbenzoyl-CoA <=> 1,4-Dihydroxy-2-naphthoyl-CoA. 2-Succinylbenzoyl-CoA <=> 1,4-Dihydroxy-2-naphthoyl-CoA + H2O (R07263, EC 4.1.3.36). Catalysed by naphthoate synthase: menB (MSHRCOH1_06175).
Step 7: 1,4-Dihydroxy-2-naphthoyl-CoA <=> 1,4-Dihydroxy-2-naphthoate. 1,4-Dihydroxy-2-naphthoyl-CoA + H2O <=> 1,4-Dihydroxy-2-naphthoate + CoA (R07262, EC 3.1.2.28). Catalysed by 1,4-dihydroxy-2-naphthoyl-CoA hydrolase: MSHRCOH1_08070.
Step 8: 1,4-Dihydroxy-2-naphthoate + all-trans-Polyprenyl diphosphate <=> Demethylmenaquinol. all-trans-Polyprenyl diphosphate + 1,4-Dihydroxy-2-naphthoate <=> Demethylmenaquinol + Diphosphate + CO2 (R10757, EC 2.5.1.74). Catalysed by 1,4-dihydroxy-2-naphthoate polyprenyltransferase: menA (MSHRCOH1_04160).
Step 9: Demethylmenaquinol <=> Menaquinol. Demethylmenaquinol + S-Adenosyl-L-methionine <=> Menaquinol + S-Adenosyl-L-homocysteine (R09736, EC 2.1.1.163). Catalysed by demethylmenaquinone methyltransferase / 2-methoxy-6-polyprenyl-1,4-benzoquinol methylase: ubiE (MSHRCOH1_04565).

## Reaction sequence 24 (genes listed for only part of it)
Step 1: IMP <=> Xanthosine 5'-phosphate. IMP + NAD+ + H2O <=> Xanthosine 5'-phosphate + NADH + H+ (R01130, EC 1.1.1.205). Catalysed by IMP dehydrogenase: guaB (MSHRCOH1_01800).
Step 2: Xanthosine 5'-phosphate <=> GMP. ATP + Xanthosine 5'-phosphate + Ammonia <=> AMP + Diphosphate + GMP (R01230, EC 6.3.5.2). Catalysed by GMP synthase (glutamine-hydrolysing): guaA (MSHRCOH1_06535). Alternatively: ATP + Xanthosine 5'-phosphate + L-Glutamine + H2O <=> AMP + Diphosphate + GMP + L-Glutamate (R01231, EC 6.3.5.2). Catalysed by GMP synthase (glutamine-hydrolysing): guaA.
Step 3: GMP <=> GDP. ATP + GMP <=> ADP + GDP (R00332, EC 2.7.4.8). Catalysed by guanylate kinase: gmk (MSHRCOH1_03345).
Step 4: GDP <=> GTP. Reaction R00330.

## Reaction sequence 25 (genes listed for only part of it)
Step 1: ADP <=> dADP. dADP + Thioredoxin disulfide + H2O <=> Thioredoxin + ADP (R02017, EC 1.17.4.1). Catalysed by ribonucleoside-diphosphate reductase alpha chain: MSHRCOH1_02525; ribonucleoside-diphosphate reductase beta chain: MSHRCOH1_02515.
Step 2: dADP <=> dATP. Reaction R01137.
Step 3: New starting compound: GDP <=> dGDP. dGDP + Thioredoxin disulfide + H2O <=> GDP + Thioredoxin (R02019, EC 1.17.4.1). Catalysed by ribonucleoside-diphosphate reductase alpha chain: MSHRCOH1_02525; ribonucleoside-diphosphate reductase beta chain: MSHRCOH1_02515.
Step 4: dGDP <=> dGTP. Reaction R01857.
Step 5: New starting compound: CDP <=> dCDP. dCDP + Thioredoxin disulfide + H2O <=> Thioredoxin + CDP (R02024, EC 1.17.4.1). Catalysed by ribonucleoside-diphosphate reductase alpha chain: MSHRCOH1_02525; ribonucleoside-diphosphate reductase beta chain: MSHRCOH1_02515.
Step 6: dCDP <=> dCTP. Reaction R02326.
Step 7: New starting compound: UDP <=> dUDP. dUDP + Thioredoxin disulfide + H2O <=> Thioredoxin + UDP (R02018, EC 1.17.4.1). Catalysed by ribonucleoside-diphosphate reductase alpha chain: MSHRCOH1_02525; ribonucleoside-diphosphate reductase beta chain: MSHRCOH1_02515.
Step 8: dUDP <=> dUTP. Reaction R02331.

## Reaction sequence 26 (genes listed for only part of it)
Step 1: Tetrahydrofolate <=> 5,10-Methylenetetrahydrofolate. Reaction R00945.
Step 2: 5,10-Methylenetetrahydrofolate <=> 5,10-Methenyltetrahydrofolate. 5,10-Methylenetetrahydrofolate + NADP+ <=> 5,10-Methenyltetrahydrofolate + NADPH (R01220, EC 1.5.1.5). Catalysed by methylenetetrahydrofolate dehydrogenase (NADP+) / methenyltetrahydrofolate cyclohydrolase: folD (MSHRCOH1_08310).
Step 3: 5,10-Methenyltetrahydrofolate <=> 10-Formyltetrahydrofolate. 5,10-Methenyltetrahydrofolate + H2O <=> 10-Formyltetrahydrofolate + H+ (R01655, EC 3.5.4.9). Catalysed by methylenetetrahydrofolate dehydrogenase (NADP+) / methenyltetrahydrofolate cyclohydrolase: folD.
Step 4: 10-Formyltetrahydrofolate <=> Tetrahydrofolate. Tetrahydrofolate + Formate + ATP <=> ADP + Orthophosphate + 10-Formyltetrahydrofolate (R00943, EC 6.3.4.3). Catalysed by formate--tetrahydrofolate ligase: MSHRCOH1_04035.

## Reaction sequence 27 (genes listed for only part of it)
Step 1: L-Valine <=> 3-Methyl-2-oxobutanoic acid. L-Valine + 2-Oxoglutarate <=> 3-Methyl-2-oxobutanoic acid + L-Glutamate (R01214, EC 2.6.1.42). Catalysed by branched-chain amino acid aminotransferase: MSHRCOH1_05175, MSHRCOH1_08505.
Step 2: 3-Methyl-2-oxobutanoic acid <=> 2-Dehydropantoate. 5,10-Methylenetetrahydrofolate + 3-Methyl-2-oxobutanoic acid + H2O <=> Tetrahydrofolate + 2-Dehydropantoate (R01226, EC 2.1.2.11). Catalysed by 3-methyl-2-oxobutanoate hydroxymethyltransferase: panB (MSHRCOH1_02830).
Step 3: 2-Dehydropantoate <=> (R)-Pantoate. Reaction R02472.
Step 4: New starting compound: L-Aspartate <=> beta-Alanine. Reaction R00489.
Step 5: (R)-Pantoate + beta-Alanine <=> Pantothenate. ATP + (R)-Pantoate + beta-Alanine <=> AMP + Diphosphate + Pantothenate (R02473, EC 6.3.2.1). Catalysed by pantoate--beta-alanine ligase: panC (MSHRCOH1_01185).

## Reaction sequence 28 (genes listed for only part of it)
Step 1: D-Glucose 1-phosphate <=> ADP-glucose. ATP + D-Glucose 1-phosphate <=> Diphosphate + ADP-glucose (R00948, EC 2.7.7.27). Catalysed by glucose-1-phosphate adenylyltransferase: MSHRCOH1_02930.
Step 2: ADP-glucose <=> Amylose. Reaction R02421.
Step 3: Amylose <=> Starch (R02110, EC 2.4.1.18). Catalysed by 1,4-alpha-glucan branching enzyme: MSHRCOH1_03105.
Step 4: Starch <=> Maltodextrin. Starch + n H2O <=> (n+1) Maltodextrin (R11261, EC 3.2.1.68). Catalysed by isoamylase: glgX (MSHRCOH1_08875).
Step 5: Maltodextrin <=> 1-alpha-D-[(1->4)-alpha-D-Glucosyl](n-1)-alpha-D-glucopyranoside. Reaction R01824.
Step 6: 1-alpha-D-[(1->4)-alpha-D-Glucosyl](n-1)-alpha-D-glucopyranoside <=> alpha,alpha-Trehalose. Reaction R11256.

## Reaction sequence 29 (genes listed for only part of it)
Step 1: UDP <=> dUDP. Reaction R02018 (MSHRCOH1_02525, MSHRCOH1_02515), as in step 7 of reaction sequence 25.
Step 2: dUDP <=> dUTP. Reaction R02331.
Step 3: dUTP <=> dUMP. dUTP + H2O <=> dUMP + Diphosphate (R02100, EC 3.6.1.23). Catalysed by dUTP diphosphatase: dut (MSHRCOH1_00680).
Step 4: dUMP <=> dTMP. dUMP + 5,10-Methylenetetrahydrofolate <=> Dihydrofolate + dTMP (R02101, EC 2.1.1.45). Catalysed by thymidylate synthase: MSHRCOH1_02115.
Step 5: dTMP <=> dTDP. Reaction R02094.
Step 6: dTDP <=> dTTP. Reaction R02093.

## Reaction sequence 30 (genes listed for only part of it)
Step 1: Phosphoenolpyruvate <=> Oxaloacetate. Orthophosphate + Oxaloacetate <=> H2O + Phosphoenolpyruvate + CO2 (R00345, EC 4.1.1.31). Catalysed by phosphoenolpyruvate carboxylase: MSHRCOH1_06205.
Step 2: Oxaloacetate <=> L-Aspartate. Reaction R00355.
Step 3: L-Aspartate <=> Oxaloacetate. Reaction R00355.
Step 4: Oxaloacetate <=> Phosphoenolpyruvate. ATP + Oxaloacetate <=> ADP + Phosphoenolpyruvate + CO2 (R00341, EC 4.1.1.49). Catalysed by phosphoenolpyruvate carboxykinase (ATP): pckA (MSHRCOH1_02420).

## Reaction sequence 31 (genes listed for only part of it)
Step 1: D-Galactose <=> alpha-D-Galactose (R10619, EC 5.1.3.3). Catalysed by aldose 1-epimerase: MSHRCOH1_06385.
Step 2: alpha-D-Galactose <=> alpha-D-Galactose 1-phosphate. ATP + alpha-D-Galactose <=> ADP + alpha-D-Galactose 1-phosphate (R01092, EC 2.7.1.6). Catalysed by galactokinase: MSHRCOH1_06390.
Step 3: alpha-D-Galactose 1-phosphate + UDP-glucose <=> UDP-alpha-D-galactose + D-Glucose 1-phosphate. Reaction R00955.
Step 4: UDP-alpha-D-galactose <=> UDP-glucose. Reaction R00291.

## Reaction sequence 32 (genes listed for only part of it)
Step 1: UDP-N-acetyl-alpha-D-glucosamine <=> UDP-N-acetyl-2-amino-2-deoxy-D-glucuronate. UDP-N-acetyl-alpha-D-glucosamine + 2 NAD+ + H2O <=> UDP-N-acetyl-2-amino-2-deoxy-D-glucuronate + 2 NADH + 2 H+ (R00421, EC 1.1.1.136). Catalysed by UDP-N-acetyl-D-glucosamine/UDP-N-acetyl-D-galactosamine dehydrogenase: tuaD (MSHRCOH1_08660).
Step 2: UDP-N-acetyl-2-amino-2-deoxy-D-glucuronate <=> UDP-N-acetyl-D-galactosaminuronic acid. Reaction R08706.
Step 3: From the substrate of step 1: UDP-N-acetyl-alpha-D-glucosamine <=> UDP-N-acetyl-D-galactosamine. Reaction R00418.
Step 4: UDP-N-acetyl-D-galactosamine <=> UDP-N-acetyl-D-galactosaminuronic acid. UDP-N-acetyl-D-galactosamine + 2 NAD+ + H2O <=> UDP-N-acetyl-D-galactosaminuronic acid + 2 NADH + 2 H+ (R06894, EC 1.1.1.-). Catalysed by UDP-N-acetyl-D-glucosamine/UDP-N-acetyl-D-galactosamine dehydrogenase: tuaD.

## Further reactions
* Acetyl-CoA <=> Malonyl-CoA. ATP + Acetyl-CoA + HCO3- <=> ADP + Orthophosphate + Malonyl-CoA (R00742, EC 6.4.1.2). Catalysed by acetyl-CoA carboxylase, biotin carboxylase subunit: accC (MSHRCOH1_08225); acetyl-CoA carboxylase carboxyl transferase subunit beta: accD (MSHRCOH1_06995); acetyl-CoA carboxylase biotin carboxyl carrier protein: accB (MSHRCOH1_08230).
* Malonyl-CoA + Acyl-carrier protein <=> Malonyl-[acyl-carrier protein]. Malonyl-CoA + Acyl-carrier protein <=> CoA + Malonyl-[acyl-carrier protein] (R01626, EC 2.3.1.39). Catalysed by [acyl-carrier-protein] S-malonyltransferase: fabD (MSHRCOH1_01750).
* Acetyl-CoA <=> Pyruvate. 2 Reduced ferredoxin + Acetyl-CoA + CO2 + 2 H+ <=> 2 Oxidized ferredoxin + Pyruvate + CoA (R01196, EC 1.2.7.11). Catalysed by 2-oxoglutarate/2-oxoacid ferredoxin oxidoreductase subunit beta: MSHRCOH1_06360.
* 2-Oxoglutarate <=> L-Glutamate. L-Glutamate + NADP+ + H2O <=> 2-Oxoglutarate + Ammonia + NADPH + H+ (R00248, EC 1.4.1.4). Catalysed by glutamate dehydrogenase (NADP+): gdhA (MSHRCOH1_07020).
* D-Erythrose 4-phosphate + Glycerone phosphate <=> Sedoheptulose 1,7-bisphosphate. Sedoheptulose 1,7-bisphosphate <=> Glycerone phosphate + D-Erythrose 4-phosphate (R01829, EC 4.1.2.13). Catalysed by fructose-bisphosphate aldolase, class II: fbaA.
* 5-Phosphoribosylamine <=> 5'-Phosphoribosylglycinamide. ATP + 5-Phosphoribosylamine + Glycine <=> ADP + Orthophosphate + 5'-Phosphoribosylglycinamide (R04144, EC 6.3.4.13). Catalysed by phosphoribosylamine---glycine ligase: MSHRCOH1_00560.
* 5'-Phosphoribosyl-N-formylglycinamide <=> 2-(Formamido)-N1-(5'-phosphoribosyl)acetamidine. ATP + 5'-Phosphoribosyl-N-formylglycinamide + L-Glutamine + H2O <=> ADP + Orthophosphate + 2-(Formamido)-N1-(5'-phosphoribosyl)acetamidine + L-Glutamate (R04463, EC 6.3.5.3). Catalysed by phosphoribosylformylglycinamidine synthase: MSHRCOH1_09505.
* 1-(5'-Phosphoribosyl)-5-amino-4-(N-succinocarboxamide)-imidazole <=> 1-(5'-Phosphoribosyl)-5-amino-4-imidazolecarboxamide. 1-(5'-Phosphoribosyl)-5-amino-4-(N-succinocarboxamide)-imidazole <=> Fumarate + 1-(5'-Phosphoribosyl)-5-amino-4-imidazolecarboxamide (R04559, EC 4.3.2.2). Catalysed by adenylosuccinate lyase: purB (MSHRCOH1_09280).
* 1-(5'-Phosphoribosyl)-5-amino-4-imidazolecarboxamide <=> 1-(5'-Phosphoribosyl)-5-formamido-4-imidazolecarboxamide. 10-Formyltetrahydrofolate + 1-(5'-Phosphoribosyl)-5-amino-4-imidazolecarboxamide <=> Tetrahydrofolate + 1-(5'-Phosphoribosyl)-5-formamido-4-imidazolecarboxamide (R04560, EC 2.1.2.3). Catalysed by phosphoribosylaminoimidazolecarboxamide formyltransferase / IMP cyclohydrolase: purH (MSHRCOH1_00565).
* 1-(5'-Phosphoribosyl)-5-formamido-4-imidazolecarboxamide <=> IMP. IMP + H2O <=> 1-(5'-Phosphoribosyl)-5-formamido-4-imidazolecarboxamide (R01127, EC 3.5.4.10). Catalysed by phosphoribosylaminoimidazolecarboxamide formyltransferase / IMP cyclohydrolase: purH.
* Isopentenyl diphosphate <=> Dimethylallyl diphosphate (R01123, EC 5.3.3.2). Catalysed by isopentenyl-diphosphate Delta-isomerase: idi (MSHRCOH1_01970).
* (S)-3-Methyl-2-oxopentanoic acid <=> L-Isoleucine. L-Isoleucine + 2-Oxoglutarate <=> (S)-3-Methyl-2-oxopentanoic acid + L-Glutamate (R02199, EC 2.6.1.42). Catalysed by branched-chain amino acid aminotransferase: MSHRCOH1_05175, MSHRCOH1_08505.
* UDP-N-acetyl-alpha-D-glucosamine <=> UDP-3-O-(3-hydroxytetradecanoyl)-N-acetylglucosamine. (3R)-3-Hydroxytetradecanoyl-[acyl-carrier protein] + UDP-N-acetyl-alpha-D-glucosamine <=> Acyl-carrier protein + UDP-3-O-(3-hydroxytetradecanoyl)-N-acetylglucosamine (R04567, EC 2.3.1.129). Catalysed by UDP-N-acetylglucosamine acyltransferase: lpxA (MSHRCOH1_01065).
* UDP-3-O-(3-hydroxytetradecanoyl)-D-glucosamine <=> UDP-2,3-bis(3-hydroxytetradecanoyl)glucosamine. UDP-3-O-(3-hydroxytetradecanoyl)-D-glucosamine + (3R)-3-Hydroxytetradecanoyl-[acyl-carrier protein] <=> UDP-2,3-bis(3-hydroxytetradecanoyl)glucosamine + Acyl-carrier protein (R04550, EC 2.3.1.191). Catalysed by UDP-3-O-[3-hydroxymyristoyl] glucosamine N-acyltransferase: lpxD (MSHRCOH1_01075), lpxD (MSHRCOH1_09315).
* UDP-2,3-bis(3-hydroxytetradecanoyl)glucosamine + Lipid X <=> Lipid A disaccharide. UDP-2,3-bis(3-hydroxytetradecanoyl)glucosamine + Lipid X <=> UDP + Lipid A disaccharide (R04606, EC 2.4.1.182). Catalysed by lipid-A-disaccharide synthase: lpxB (MSHRCOH1_00940).
* Lipid A disaccharide <=> 2,3,2'3'-Tetrakis(3-hydroxytetradecanoyl)-D-glucosaminyl-1,6-beta-D-glucosamine 1,4'-bisphosphate. ATP + Lipid A disaccharide <=> ADP + 2,3,2'3'-Tetrakis(3-hydroxytetradecanoyl)-D-glucosaminyl-1,6-beta-D-glucosamine 1,4'-bisphosphate (R04657, EC 2.7.1.130). Catalysed by tetraacyldisaccharide 4'-kinase: lpxK (MSHRCOH1_02130).
* alpha-D-Glucose 6-phosphate <=> beta-D-Glucose 6-phosphate (R02739, EC 5.3.1.9). Catalysed by glucose-6-phosphate isomerase: pgi.
* Malonyl-[acp] methyl ester <=> 3-Ketoglutaryl-[acp] methyl ester. Malonyl-[acp] methyl ester + Malonyl-[acyl-carrier protein] <=> 3-Ketoglutaryl-[acp] methyl ester + CO2 + Acyl-carrier protein (R10115, EC 2.3.1.179). Catalysed by 3-oxoacyl-[acyl-carrier-protein] synthase II: fabF.
* 3-Ketoglutaryl-[acp] methyl ester <=> 3-Hydroxyglutaryl-[acp] methyl ester. 3-Ketoglutaryl-[acp] methyl ester + NADPH + H+ <=> 3-Hydroxyglutaryl-[acp] methyl ester + NADP+ (R10116, EC 1.1.1.100). Catalysed by 3-oxoacyl-[acyl-carrier protein] reductase: fabG.
* Glutaryl-[acp] methyl ester <=> 3-Ketopimeloyl-[acp] methyl ester. Glutaryl-[acp] methyl ester + Malonyl-[acyl-carrier protein] <=> 3-Ketopimeloyl-[acp] methyl ester + CO2 + Acyl-carrier protein (R10119, EC 2.3.1.179). Catalysed by 3-oxoacyl-[acyl-carrier-protein] synthase II: fabF.
* 3-Ketopimeloyl-[acp] methyl ester <=> 3-Hydroxypimeloyl-[acp] methyl ester. 3-Ketopimeloyl-[acp] methyl ester + NADPH + H+ <=> 3-Hydroxypimeloyl-[acp] methyl ester + NADP+ (R10120, EC 1.1.1.100). Catalysed by 3-oxoacyl-[acyl-carrier protein] reductase: fabG.
* Uridine <=> alpha-D-Ribose 1-phosphate. Uridine + Orthophosphate <=> Uracil + alpha-D-Ribose 1-phosphate (R01876, EC 2.4.2.3). Catalysed by uridine phosphorylase: MSHRCOH1_07220.
* GTP <=> 2,5-Diamino-6-(5-phospho-D-ribosylamino)pyrimidin-4(3H)-one. GTP + 4 H2O <=> Formate + 2,5-Diamino-6-(5-phospho-D-ribosylamino)pyrimidin-4(3H)-one + 2 Orthophosphate (R00425, EC 3.5.4.25). Catalysed by 3,4-dihydroxy 2-butanone 4-phosphate synthase / GTP cyclohydrolase II: MSHRCOH1_04040.
* 2,5-Diamino-6-(5-phospho-D-ribosylamino)pyrimidin-4(3H)-one <=> 5-Amino-6-(5'-phosphoribosylamino)uracil. 2,5-Diamino-6-(5-phospho-D-ribosylamino)pyrimidin-4(3H)-one + H2O <=> 5-Amino-6-(5'-phosphoribosylamino)uracil + Ammonia (R03459, EC 3.5.4.26). Catalysed by diaminohydroxyphosphoribosylaminopyrimidine deaminase / 5-amino-6-(5-phosphoribosylamino)uracil reductase: ribD (MSHRCOH1_04765).
* 5-Amino-6-(5'-phosphoribosylamino)uracil <=> 5-Amino-6-(5'-phospho-D-ribitylamino)uracil. 5-Amino-6-(5'-phospho-D-ribitylamino)uracil + NADP+ <=> 5-Amino-6-(5'-phosphoribosylamino)uracil + NADPH + H+ (R03458, EC 1.1.1.193). Catalysed by diaminohydroxyphosphoribosylaminopyrimidine deaminase / 5-amino-6-(5-phosphoribosylamino)uracil reductase: ribD.
* D-Ribulose 5-phosphate <=> L-3,4-Dihydroxybutan-2-one 4-phosphate. D-Ribulose 5-phosphate <=> L-3,4-Dihydroxybutan-2-one 4-phosphate + Formate (R07281, EC 4.1.99.12). Catalysed by 3,4-dihydroxy 2-butanone 4-phosphate synthase / GTP cyclohydrolase II: MSHRCOH1_04040.
* 5-Amino-6-(1-D-ribitylamino)uracil + L-3,4-Dihydroxybutan-2-one 4-phosphate <=> 6,7-Dimethyl-8-(D-ribityl)lumazine. 5-Amino-6-(1-D-ribitylamino)uracil + L-3,4-Dihydroxybutan-2-one 4-phosphate <=> 6,7-Dimethyl-8-(D-ribityl)lumazine + 2 H2O + Orthophosphate (R04457, EC 2.5.1.78). Catalysed by 6,7-dimethyl-8-ribityllumazine synthase: ribH (MSHRCOH1_00070).
* Riboflavin <=> FMN. ATP + Riboflavin <=> ADP + FMN (R00549, EC 2.7.1.26). Catalysed by riboflavin kinase / FMN adenylyltransferase: MSHRCOH1_03355.
* FMN <=> FAD. ATP + FMN <=> Diphosphate + FAD (R00161, EC 2.7.7.2). Catalysed by riboflavin kinase / FMN adenylyltransferase: MSHRCOH1_03355.
* L-Tyrosine <=> Iminoglycine. L-Tyrosine + S-Adenosyl-L-methionine + Reduced acceptor <=> Iminoglycine + 4-Cresol + 5'-Deoxyadenosine + L-Methionine + Acceptor (R10246, EC 4.1.99.19). Catalysed by 2-iminoacetate synthase: thiH (MSHRCOH1_02810).
* 1-Deoxy-D-xylulose 5-phosphate + Iminoglycine + Thiocarboxy-[sulfur-carrier protein] <=> 2-[(2R,5Z)-2-Carboxy-4-methylthiazol-5(2H)-ylidene]ethyl phosphate. 1-Deoxy-D-xylulose 5-phosphate + Iminoglycine + Thiocarboxy-[sulfur-carrier protein] <=> 2-[(2R,5Z)-2-Carboxy-4-methylthiazol-5(2H)-ylidene]ethyl phosphate + Sulfur-carrier protein + 2 H2O (R10247, EC 2.8.1.10). Catalysed by thiazole synthase: MSHRCOH1_02805.
* Aminoimidazole ribotide <=> 4-Amino-2-methyl-5-(phosphooxymethyl)pyrimidine. Aminoimidazole ribotide + S-Adenosyl-L-methionine <=> 4-Amino-2-methyl-5-(phosphooxymethyl)pyrimidine + 5'-Deoxyadenosine + L-Methionine + Formate + CO (R03472, EC 4.1.99.17). Catalysed by phosphomethylpyrimidine synthase: thiC (MSHRCOH1_02790).
* Thiamin monophosphate <=> Thiamin diphosphate. ATP + Thiamin monophosphate <=> ADP + Thiamin diphosphate (R00617, EC 2.7.4.16). Catalysed by thiamine-monophosphate kinase: thiL (MSHRCOH1_03325).
* 2-Methoxy-6-all-trans-polyprenyl-1,4-benzoquinol <=> 5-Methoxy-2-methyl-3-(all-trans-polyprenyl)benzene-1,4-diol. S-Adenosyl-L-methionine + 2-Methoxy-6-all-trans-polyprenyl-1,4-benzoquinol <=> S-Adenosyl-L-homocysteine + 5-Methoxy-2-methyl-3-(all-trans-polyprenyl)benzene-1,4-diol (R09737, EC 2.1.1.201). Catalysed by demethylmenaquinone methyltransferase / 2-methoxy-6-polyprenyl-1,4-benzoquinol methylase: ubiE.
* Coproporphyrin III <=> Fe-coproporphyrin III. Fe-coproporphyrin III + 2 H+ <=> Coproporphyrin III + Fe2+ (R11329, EC 4.99.1.9). Catalysed by protoporphyrin/coproporphyrin ferrochelatase: hemH.
* L-Leucine <=> 4-Methyl-2-oxopentanoate. L-Leucine + 2-Oxoglutarate <=> 4-Methyl-2-oxopentanoate + L-Glutamate (R01090, EC 2.6.1.42). Catalysed by branched-chain amino acid aminotransferase: MSHRCOH1_05175, MSHRCOH1_08505.
* 3-Methylcrotonyl-CoA <=> 3-Methylglutaconyl-CoA. ATP + 3-Methylcrotonyl-CoA + HCO3- <=> ADP + Orthophosphate + 3-Methylglutaconyl-CoA (R04138, EC 6.4.1.4). Catalysed by 3-methylcrotonyl-CoA carboxylase beta subunit: MSHRCOH1_07180.
* (S)-3-Hydroxy-3-methylglutaryl-CoA <=> Acetoacetate. (S)-3-Hydroxy-3-methylglutaryl-CoA <=> Acetyl-CoA + Acetoacetate (R01360, EC 4.1.3.4). Catalysed by hydroxymethylglutaryl-CoA lyase: yngG (MSHRCOH1_05055).
* D-Glyceraldehyde 3-phosphate + Pyruvate <=> 1-Deoxy-D-xylulose 5-phosphate. Pyruvate + D-Glyceraldehyde 3-phosphate <=> 1-Deoxy-D-xylulose 5-phosphate + CO2 (R05636, EC 2.2.1.7). Catalysed by 1-deoxy-D-xylulose-5-phosphate synthase: dxs (MSHRCOH1_03350).
* N-(L-Arginino)succinate <=> L-Arginine + Fumarate. N-(L-Arginino)succinate <=> Fumarate + L-Arginine (R01086, EC 4.3.2.1). Catalysed by argininosuccinate lyase: argH (MSHRCOH1_02630).
* Anthraniloyl-CoA <=> 2-Methylquinolin-4-ol. Anthraniloyl-CoA + 2 Malonyl-CoA <=> 2-Methylquinolin-4-ol + 3 CO2 + 3 CoA (R12049, EC 2.3.1.-). Catalysed by acyl carrier protein: acpP (MSHRCOH1_02415).
* Indoleglycerol phosphate <=> Indole. Indoleglycerol phosphate <=> Indole + D-Glyceraldehyde 3-phosphate (R02340, EC 4.2.1.20). Catalysed by tryptophan synthase alpha chain: trpA (MSHRCOH1_05950); tryptophan synthase beta chain: trpB (MSHRCOH1_05955).
* 2-Dehydro-3-deoxy-D-arabino-heptonate 7-phosphate <=> 3-Dehydroquinate. 2-Dehydro-3-deoxy-D-arabino-heptonate 7-phosphate <=> 3-Dehydroquinate + Orthophosphate (R03083, EC 4.2.3.4). Catalysed by 3-dehydroquinate synthase: aroB (MSHRCOH1_07335).
* 5-O-(1-Carboxyvinyl)-3-phosphoshikimate <=> Chorismate. 5-O-(1-Carboxyvinyl)-3-phosphoshikimate <=> Chorismate + Orthophosphate (R01714, EC 4.2.3.5). Catalysed by chorismate synthase: aroC (MSHRCOH1_00885).
* Acetyl phosphate <=> Acetyl-CoA. Acetyl-CoA + Orthophosphate <=> CoA + Acetyl phosphate (R00230, EC 2.3.1.8). Catalysed by phosphate acetyltransferase: pta (MSHRCOH1_04580).
* 5,10-Methylenetetrahydrofolate <=> 5-Methyltetrahydrofolate. 5-Methyltetrahydrofolate + NAD+ <=> 5,10-Methylenetetrahydrofolate + NADH + H+ (R07168, EC 1.5.1.54). Catalysed by methylenetetrahydrofolate reductase (NADH): metF (MSHRCOH1_04445).
* 2-Oxo-3-hydroxy-4-phosphobutanoate <=> O-Phospho-4-hydroxy-L-threonine. O-Phospho-4-hydroxy-L-threonine + 2-Oxoglutarate <=> 2-Oxo-3-hydroxy-4-phosphobutanoate + L-Glutamate (R05085, EC 2.6.1.52). Catalysed by phosphoserine aminotransferase: serC (MSHRCOH1_04085).
* Pyridoxine phosphate <=> Pyridoxal phosphate. Pyridoxine phosphate + Oxygen <=> Hydrogen peroxide + Pyridoxal phosphate (R00278, EC 1.4.3.5). Catalysed by pyridoxamine 5'-phosphate oxidase: pdxH (MSHRCOH1_05165).
* (R)-5-Diphosphomevalonate <=> Isopentenyl diphosphate. ATP + (R)-5-Diphosphomevalonate <=> ADP + Orthophosphate + Isopentenyl diphosphate + CO2 (R01121, EC 4.1.1.33). Catalysed by diphosphomevalonate decarboxylase: MSHRCOH1_01345.
* IMP <=> Inosine. IMP + H2O <=> Inosine + Orthophosphate (R01126, EC 3.1.3.5). Catalysed by 5'/3'-nucleotidase: surE (MSHRCOH1_08825).
* AMP <=> Adenosine. AMP + H2O <=> Adenosine + Orthophosphate (R00183, EC 3.1.3.5). Catalysed by 5'/3'-nucleotidase: surE.
* Thiamin monophosphate <=> Thiamine. Thiamin monophosphate + H2O <=> Thiamine + Orthophosphate (R02135, EC 3.1.3.1, 3.1.3.100). Catalysed by alkaline phosphatase: MSHRCOH1_07900; ribosome biogenesis GTPase / thiamine phosphate phosphatase: rsgA (MSHRCOH1_00535).
* Thiamine <=> Thiamin diphosphate. ATP + Thiamine <=> AMP + Thiamin diphosphate (R00619, EC 2.7.6.2). Catalysed by thiamine pyrophosphokinase: MSHRCOH1_06990.
* (S)-Dihydroorotate <=> Orotate. (S)-Dihydroorotate + Fumarate <=> Orotate + Succinate (R01867, EC 1.3.98.1). Catalysed by dihydroorotate dehydrogenase (fumarate): MSHRCOH1_00970.
* (Gal)1 (GlcNAc)2 (S)1 <=> (Gal)1 (GlcNAc)1 (S)1. G13074 + H2O <=> G01391 + N-Acetyl-D-glucosamine (R07809, EC 3.2.1.52). Catalysed by hexosaminidase: MSHRCOH1_05610, MSHRCOH1_08155.
* (Gal)1 (GlcNAc)2 (S)2 <=> (Gal)1 (GlcNAc)1 (S)1. G13073 + H2O <=> G01391 + N-Acetyl-D-glucosamine 6-sulfate (R07810, EC 3.2.1.52). Catalysed by hexosaminidase: MSHRCOH1_05610, MSHRCOH1_08155.
* 7,8-Dihydroneopterin 3'-triphosphate <=> 6-Pyruvoyltetrahydropterin. 7,8-Dihydroneopterin 3'-triphosphate <=> 6-Pyruvoyltetrahydropterin + Triphosphate (R04286, EC 4.2.3.12). Catalysed by 6-pyruvoyltetrahydropterin/6-carboxytetrahydropterin synthase: MSHRCOH1_01560.
* UDP-N-acetyl-alpha-D-glucosamine <=> UDP-N-acetyl-3-(1-carboxyvinyl)-D-glucosamine. Phosphoenolpyruvate + UDP-N-acetyl-alpha-D-glucosamine <=> UDP-N-acetyl-3-(1-carboxyvinyl)-D-glucosamine + Orthophosphate (R00660, EC 2.5.1.7). Catalysed by UDP-N-acetylglucosamine 1-carboxyvinyltransferase: murA (MSHRCOH1_04735).
* UDP-N-acetyl-3-(1-carboxyvinyl)-D-glucosamine <=> UDP-N-acetylmuramate. UDP-N-acetylmuramate + NAD+ <=> UDP-N-acetyl-3-(1-carboxyvinyl)-D-glucosamine + NADH + H+ (R03191, EC 1.3.1.98). Catalysed by UDP-N-acetylmuramate dehydrogenase: murB (MSHRCOH1_02565).
* UDP-N-acetyl-3-(1-carboxyvinyl)-D-glucosamine <=> UDP-N-acetylmuramate. UDP-N-acetylmuramate + NADP+ <=> UDP-N-acetyl-3-(1-carboxyvinyl)-D-glucosamine + NADPH + H+ (R03192, EC 1.3.1.98). Catalysed by UDP-N-acetylmuramate dehydrogenase: murB.
* 1-(2-Carboxyphenylamino)-1-deoxy-D-ribulose 5-phosphate <=> Indoleglycerol phosphate. 1-(2-Carboxyphenylamino)-1-deoxy-D-ribulose 5-phosphate <=> Indoleglycerol phosphate + CO2 + H2O (R03508, EC 4.1.1.48). Catalysed by indole-3-glycerol phosphate synthase: trpC (MSHRCOH1_05965).
* Indoleglycerol phosphate <=> L-Tryptophan. L-Serine + Indoleglycerol phosphate <=> L-Tryptophan + D-Glyceraldehyde 3-phosphate + H2O (R02722, EC 4.2.1.20). Catalysed by tryptophan synthase alpha chain: trpA; tryptophan synthase beta chain: trpB.
* (GalNAc)2 (GlcA)1 (S)1 <=> DWA-2. G13043 + H2O <=> DWA-2 + N-Acetylgalactosamine (R07824, EC 3.2.1.35). Catalysed by hyaluronoglucosaminidase: MSHRCOH1_01495.
* N6-(1,2-Dicarboxyethyl)-AMP <=> AMP. N6-(1,2-Dicarboxyethyl)-AMP <=> Fumarate + AMP (R01083, EC 4.3.2.2). Catalysed by adenylosuccinate lyase: purB.
* UMP <=> UDP. ATP + UMP <=> ADP + UDP (R00158, EC 2.7.4.22). Catalysed by uridylate kinase: pyrH (MSHRCOH1_05985).
* Agmatine <=> Putrescine. Agmatine + H2O <=> Putrescine + Urea (R01157, EC 3.5.3.11). Catalysed by agmatinase: speB (MSHRCOH1_01960).
* Sulfate <=> Adenylyl sulfate. ATP + Sulfate <=> Diphosphate + Adenylyl sulfate (R00529, EC 2.7.7.4). Catalysed by sulfate adenylyltransferase subunit 1: cysN (MSHRCOH1_08760); sulfate adenylyltransferase subunit 2: cysD (MSHRCOH1_08765).
* Adenylyl sulfate <=> 3'-Phosphoadenylyl sulfate. ATP + Adenylyl sulfate <=> ADP + 3'-Phosphoadenylyl sulfate (R00509, EC 2.7.1.25). Catalysed by adenylylsulfate kinase: MSHRCOH1_08770.
* L-Ornithine <=> L-Glutamate 5-semialdehyde. L-Ornithine + 2-Oxoglutarate <=> L-Glutamate 5-semialdehyde + L-Glutamate (R00667, EC 2.6.1.13). Catalysed by ornithine--oxo-acid transaminase: rocD (MSHRCOH1_04500).
* GMP <=> Guanosine. GMP + H2O <=> Guanosine + Orthophosphate (R01227, EC 3.1.3.5). Catalysed by 5'/3'-nucleotidase: surE.
* 3-Phosphonooxypyruvate <=> O-Phospho-L-serine. O-Phospho-L-serine + 2-Oxoglutarate <=> 3-Phosphonooxypyruvate + L-Glutamate (R04173, EC 2.6.1.52). Catalysed by phosphoserine aminotransferase: serC.
* Chorismate <=> Prephenate (R01715, EC 5.4.99.5). Catalysed by chorismate mutase: MSHRCOH1_00540.

The pathway described above: Metabolic pathways - Candidatus Ornithobacterium hominis
KEGG pathway ohm01100
